Path2Models BMID000000141299: Tyrosine metabolism
Organism: Mycoplasma putrefaciens (strain ATCC 15718 / NCTC 10155 / C30 KS-1 / KS-1)
2 reactions and 2 genes.
The model assigns no subsystems; reactions are grouped by the KEGG pathway of their KEGG reaction, so a group may be only a fragment of its pathway. Arrows are two-way because the pipeline did not curate directions.

1. 3,4-dihydroxyphenylethyleneglycol:NAD+ oxidoreductase, EC 1.1.1.1
   3,4-dihydroxyphenylethyleneglycol + NAD(+) ⇌ H(+) + NADH(2-) + 3,4-dihydroxymandelaldehyde  (intracellular)
   Genes: MPUT_0517 or MetaCyc_GJUK_517_MONOMER

2. 4-Hydroxyphenylethanol:NAD+ oxidoreductase, EC 1.1.1.1, 1.1.1.90
   H(+) + NADH(2-) + (4-hydroxyphenyl)acetaldehyde ⇌ 2-(4-hydroxyphenyl)ethanol + NAD(+)  (intracellular)
   Genes: MetaCyc_GJUK_517_MONOMER